One subsystem of 584657.9 (emmamglass/ProbioticsAndWomensHealth), a genome-scale metabolic model of Intrasporangium chromatireducens Q5-1: 7 reactions and 1 gene.
The model file names no subsystems; reactions are grouped by the subsystem or pathway that their identifiers have in BiGG, VMH, KEGG or MetaCyc, so a group may be only a fragment of its pathway.
Identifiers like blag:BLTE_05860 are KEGG genes, often of other species, which seem to stand in for this genome's matching genes.

reaction | equation | compartment | EC | gene rule | PMID
rxn07319 | Isofucosterol + NADPH + H+ <=> Sitosterol + NADP | cytosol | 1.3.1.72 | blag:BLTE_05860 | -
rxn11682 | 7-Dehydrodesmosterol + NADPH + H+ <=> Provitamin D3 + NADP | cytosol | 1.3.1.72 | blag:BLTE_05860 | -
lanosterol delta24-reductase | Lanosterol + NADPH + H+ <=> 24,25-Dihydrolanosterol + NADP | cytosol | 1.3.1.72 | blag:BLTE_05860 | -
RXN66-28 | Desmosterol + NADPH + H+ <=> NADP + Cholesterol | cytosol | 1.3.1.72 | blag:BLTE_05860 | -
R07493 | 24-Methylenecholesterol + NADPH + H+ <=> Campesterol + NADP | cytosol | 1.3.1.72 | blag:BLTE_05860 | -
rxn03007 | Zymostenol + NADP <=> Zymosterol + NADPH + H+ | cytosol | 1.3.1.72 | blag:BLTE_05860 | -
rxn11681 | 14-Demethyllanosterol + NADPH + H+ <=> 4,4-Dimethyl-5alpha-cholesta-8-en-3beta-ol + NADP | cytosol | 1.3.1.72 | blag:BLTE_05860 | -

Subsystem: Steroid biosynthesis